# Secondary Metabolites: Histidine Biosynthesis (SMP0455172)

Organism: Prevotella timonensis CRIS 5C-B1
Category: Metabolite Pathway / Metabolic
Propagated by homology from SMP0001000

## Summary
Histidine biosynthesis starts with a product of PRPP biosynthesis pathway, phosphoribosyl pyrophosphate which interacts with a hydrogen ion through an ATP phosphoribosyltransferase resulting in an pyrophosphate and a phosphoribosyl-ATP. The phosphoribosyl-ATP interacts with water through a phosphoribosyl-AMP cyclohydrolase / phosphoribosyl-ATP pyrophosphatase resulting in the release of pyrophosphate, hydrogen ion and a phosphoribosyl-AMP. The same enzyme proceeds to interact with phosphoribosyl-AMP and water resulting in a 1-(5'-Phosphoribosyl)-5-amino-4-imidazolecarboxamide. The product is then isomerized by a N-(5'-phospho-L-ribosyl-formimino)-5-amino-1-(5'-phosphoribosyl)-4-imidazolecarboxamide isomerase resulting in a PhosphoribosylformiminoAICAR-phosphate, which reacts with L-glutamine through an imidazole glycerol phosphate synthase resulting in a L-glutamic acid, hydrogen ion, 5-aminoimidazole-4-carboxamide and a D-erythro-imidazole-glycerol-phosphate. D-erythro-imidazole-glycerol-phosphate reacts with a imidazoleglycerol-phosphate dehydratase / histidinol-phosphatase, dehydrating the compound and resulting in a imidazole acetol-phosphate. Next, imidazole acetol-phosphate reacts with L-glutamic acid through a histidinol-phosphate aminotransferase, releasing oxoglutaric acid and L-histidinol-phosphate. The latter compound interacts with water and a imidazoleglycerol-phosphate dehydratase / histidinol-phosphatase resulting in L-histidinol and phosphate. L-histidinol interacts with a NAD-driven histidinol dehydrogenase resulting in a Histidinal. Histidinal in turn reacts with water in a NAD driven histidinal dehydrogenase resulting in L-Histidine. L-Histidine then represses ATP phosphoribosyltransferase, regulation its own biosynthesis.